UTI89 (PaulineGHG/aucomana): genome-scale metabolic model of an organism or community that the file does not name
File UTI89.sbml in the GitHub repository PaulineGHG/aucomana.

The model has 2209 reactions, 2502 metabolites and 1759 genes. Metabolites by compartment: cytosol 2408, extracellular 94.

Subsystems (reactions, genes):
- Reactions with no subsystem: 810, 879
- oleate beta-oxidation: 34, 18
- palmitate biosynthesis II (type II fatty acid synthase): 29, 8
- tRNA charging: 21, 27
- streptorubin B biosynthesis: 19, 6
- mycolate biosynthesis: 18, 8
- purine nucleobases degradation II (anaerobic): 16, 28
- mixed acid fermentation: 16, 56
- heterolactic fermentation: 15, 46
- oleate biosynthesis IV (anaerobic): 14, 6
- gluconeogenesis I: 13, 26
- superpathway of pyrimidine deoxyribonucleotides de novo biosynthesis (E. coli): 13, 15
- Bifidobacterium shunt: 12, 31
- peptidoglycan recycling I: 12, 16
- glycolysis I (from glucose 6-phosphate): 12, 23
- tetradecanoate biosynthesis (mitochondria): 12, 2
- Calvin-Benson-Bassham cycle: 11, 19
- formaldehyde assimilation III (dihydroxyacetone cycle): 11, 22
- glycolysis III (from glucose): 11, 26
- glycolysis II (from fructose 6-phosphate): 11, 22
- methylaspartate cycle: 11, 32
- 8-amino-7-oxononanoate biosynthesis I: 11, 10
- TCA cycle I (prokaryotic): 10, 36
- gluconeogenesis II (Methanobacterium thermoautotrophicum): 10, 20
- tRNA processing: 10, 7
- reductive TCA cycle I: 10, 24
- L-histidine biosynthesis: 10, 8
- folate transformations I: 9, 11
- Rubisco shunt: 9, 18
- methylerythritol phosphate pathway I: 9, 9
- methylerythritol phosphate pathway II: 9, 9
- TCA cycle III (animals): 9, 34
- gluconeogenesis III: 9, 23
- folate transformations II: 9, 13
- TCA cycle IV (2-oxoglutarate decarboxylase): 9, 27
- L-lysine biosynthesis I: 9, 17
- pyrimidine deoxyribonucleotides de novo biosynthesis I: 9, 14
- lipid IVA biosynthesis (P. gingivalis): 9, 6
- formaldehyde assimilation II (assimilatory RuMP Cycle): 8, 17
- TCA cycle II (plants and fungi): 8, 34
- glycolysis IV (plant cytosol): 8, 18
- formaldehyde assimilation I (serine pathway): 8, 19
- octanoyl-[acyl-carrier protein] biosynthesis (mitochondria, yeast): 8, 5
- N10-formyl-tetrahydrofolate biosynthesis: 8, 12
- (S)-lactate fermentation to propanoate, acetate and hydrogen: 8, 31
- 3-hydroxypropanoate/4-hydroxybutanate cycle: 8, 17
- L-arginine biosynthesis III (via N-acetyl-L-citrulline): 8, 11
- L-arginine biosynthesis II (acetyl cycle): 8, 13
- TCA cycle V (2-oxoglutarate synthase): 8, 29
- TCA cycle VI (Helicobacter): 8, 18
- reductive TCA cycle II: 8, 21
- partial TCA cycle (obligate autotrophs): 8, 22
- pyrimidine deoxyribonucleotides de novo biosynthesis III: 8, 12
- UDP-N-acetylmuramoyl-pentapeptide biosynthesis I (meso-diaminopimelate containing): 8, 9
- enterobactin biosynthesis: 8, 7
- flavin biosynthesis I (bacteria and plants): 8, 6
- palmitoleate biosynthesis I (from (5Z)-dodec-5-enoate): 8, 6
- ubiquinol-8 biosynthesis (prokaryotic): 7, 8
- superpathway of glucose and xylose degradation: 7, 16
- Entner-Doudoroff pathway I: 7, 14
- ethylene biosynthesis V (engineered): 7, 15
- glycolysis V (Pyrococcus): 7, 15
- UDP-N-acetylmuramoyl-pentapeptide biosynthesis II (lysine-containing): 7, 8
- superpathway of fermentation (Chlamydomonas reinhardtii): 7, 36
- L-isoleucine biosynthesis I (from threonine): 7, 14
- TCA cycle VII (acetate-producers): 7, 21
- fatty acid beta-oxidation I: 7, 14
- (aminomethyl)phosphonate degradation: 7, 12
- C4 photosynthetic carbon assimilation cycle, PEPCK type: 7, 10
- UMP biosynthesis II: 7, 22
- pyrimidine deoxyribonucleotides de novo biosynthesis II: 7, 10
- flavin biosynthesis III (fungi): 7, 6
- pyridoxal 5'-phosphate biosynthesis I: 7, 9
- L-citrulline biosynthesis: 7, 21
- adenosine nucleotides degradation I: 7, 19
- L-ascorbate degradation II (bacterial, aerobic): 7, 9
- pyridine nucleotide cycling (plants): 7, 14
- tRNA-uridine 2-thiolation and selenation (bacteria): 7, 9
- lipid A-core biosynthesis (E. coli K-12): 7, 7
- anaerobic energy metabolism (invertebrates, mitochondrial): 6, 15
- C4 photosynthetic carbon assimilation cycle, NAD-ME type: 6, 13
- L-leucine biosynthesis: 6, 6
- 2-carboxy-1,4-naphthoquinol biosynthesis: 6, 6
- TCA cycle VIII (Chlamydia): 6, 32
- Entner-Doudoroff pathway III (semi-phosphorylative): 6, 13
- glycerol degradation to butanol: 6, 12
- pyridoxal 5'-phosphate salvage II (plants): 6, 4
- (5Z)-dodecenoate biosynthesis I: 6, 7
- pyruvate fermentation to hexanol (engineered): 6, 9
- L-glutamate degradation V (via hydroxyglutarate): 6, 14
- glyoxylate cycle: 6, 14
- purine ribonucleosides degradation: 6, 5
- inosine-5'-phosphate biosynthesis I: 6, 5
- L-tryptophan biosynthesis: 6, 7
- L-arginine biosynthesis IV (archaebacteria): 6, 11
- L-lysine biosynthesis VI: 6, 12
- L-lysine biosynthesis III: 6, 11
- L-lysine biosynthesis II: 6, 12
- type I lipoteichoic acid biosynthesis (S. aureus): 6, 14
- pyrimidine deoxyribonucleotides de novo biosynthesis IV: 6, 13
- pyrimidine deoxyribonucleotides biosynthesis from CTP: 6, 13
- L-methionine biosynthesis II (plants): 6, 10
- UDP-N-acetylmuramoyl-pentapeptide biosynthesis III (meso-diaminopimelate containing): 6, 7
- thiazole component of thiamine diphosphate biosynthesis I: 6, 7
- stachyose degradation: 6, 9
- photorespiration: 6, 13
- ppGpp biosynthesis: 6, 4
- starch biosynthesis: 6, 6
- tetrapyrrole biosynthesis I (from glutamate): 6, 8
- NAD de novo biosynthesis I (from aspartate): 6, 5
- lipid IVA biosynthesis: 6, 6
- NAD salvage pathway I (PNC VI cycle): 6, 6
- Ac/N-end rule pathway: 6, 1
- Arg/N-end rule pathway (eukaryotic): 6, 2
- lipid IVA biosynthesis (P. putida): 6, 6
- galactitol degradation: 5, 70
- 1,3-propanediol biosynthesis (engineered): 5, 15
- purine nucleobases degradation I (anaerobic): 5, 16
- reductive acetyl coenzyme A pathway I (homoacetogenic bacteria): 5, 5
- pentose phosphate pathway (non-oxidative branch): 5, 9
- pentose phosphate pathway (non-oxidative branch) II: 5, 10
- 3-methylbutanol biosynthesis (engineered): 5, 5
- 2-methylcitrate cycle I: 5, 5
- L-isoleucine biosynthesis IV: 5, 10
- cob(II)yrinate a,c-diamide biosynthesis II (late cobalt incorporation): 5, 6
- UDP-N-acetyl-D-glucosamine biosynthesis I: 5, 4
- chorismate biosynthesis from 3-dehydroquinate: 5, 7
- Entner-Doudoroff pathway II (non-phosphorylative): 5, 9
- 1-butanol autotrophic biosynthesis (engineered): 5, 12
- fatty acid elongation -- saturated: 5, 7
- ADP-L-glycero-beta-D-manno-heptose biosynthesis: 5, 4
- (5Z)-dodecenoate biosynthesis II: 5, 7
- ethanolamine utilization: 5, 21
- gallate degradation III (anaerobic): 5, 12
- L-isoleucine biosynthesis III: 5, 10
- glutaryl-CoA degradation: 5, 9
- crotonate fermentation (to acetate and cyclohexane carboxylate): 5, 9
- L-ornithine biosynthesis I: 5, 6
- L-glutamine biosynthesis III: 5, 9
- adenosine nucleotides degradation II: 5, 13
- glyphosate degradation III: 5, 6
- inosine-5'-phosphate biosynthesis III: 5, 5
- inosine-5'-phosphate biosynthesis II: 5, 5
- 5-aminoimidazole ribonucleotide biosynthesis I: 5, 5
- superpathway of 5-aminoimidazole ribonucleotide biosynthesis: 5, 5
- 5-aminoimidazole ribonucleotide biosynthesis II: 5, 5
- D-galactose degradation I (Leloir pathway): 5, 8
- D-galacturonate degradation I: 5, 8
- glycogen degradation I: 5, 13
- PWY-8187: 5, 6
- L-arginine degradation II (AST pathway): 5, 5
- UMP biosynthesis III: 5, 9
- UMP biosynthesis I: 5, 9
- 3-hydroxypropanoate cycle: 5, 9
- adenosylcobalamin salvage from cobalamin: 5, 2
- superpathway of adenosylcobalamin salvage from cobinamide I: 5, 6
- adenosylcobinamide-GDP salvage from cobinamide I: 5, 3
- CMP-3-deoxy-D-manno-octulosonate biosynthesis: 5, 8
- UTP and CTP dephosphorylation I: 5, 10
- L-methionine biosynthesis I: 5, 10
- flavin biosynthesis II (archaea): 5, 5
- sucrose biosynthesis I (from photosynthesis): 5, 11
- folate polyglutamylation: 5, 3
- incomplete reductive TCA cycle: 5, 17
- sucrose biosynthesis II: 5, 12
- UDP-N-acetyl-D-galactosamine biosynthesis II: 5, 12
- glycogen degradation II: 5, 11
- glucose and glucose-1-phosphate degradation: 5, 11
- L-Ndelta-acetylornithine biosynthesis: 5, 4
- L-threonine degradation I: 5, 10
- L-ascorbate degradation I (bacterial, anaerobic): 5, 67
- pyridoxal 5'-phosphate salvage I: 5, 3
- 4-amino-2-methyl-5-diphosphomethylpyrimidine biosynthesis II: 5, 5
- 3,8-divinyl-chlorophyllide a biosynthesis I (aerobic, light-dependent): 5, 11
- 3,8-divinyl-chlorophyllide a biosynthesis III (aerobic, light independent): 5, 11
- L-rhamnose degradation I: 5, 4
- peptidoglycan biosynthesis II (staphylococci): 5, 10
- peptidoglycan biosynthesis IV (Enterococcus faecium): 5, 10
- colanic acid (Escherichia coli K12) biosynthesis: 5, 5
- stearate biosynthesis II (bacteria and plants): 5, 8
- polymyxin resistance: 5, 4
- peptidoglycan recycling II: 5, 9
- lipid IVA biosynthesis (2,3-diamino-2,3-dideoxy-D-glucopyranose-containing): 5, 5
- CDP-diacylglycerol biosynthesis II: 4, 6
- CDP-diacylglycerol biosynthesis III: 4, 6
- 4-deoxy-L-threo-hex-4-enopyranuronate degradation: 4, 7
- L-ascorbate biosynthesis VI (engineered pathway): 4, 6
- phosphopantothenate biosynthesis I: 4, 5
- 2-methylcitrate cycle II: 4, 4
- ubiquinol-8 biosynthesis (eukaryotic): 4, 4
- ubiquinol-9 biosynthesis (prokaryotic): 4, 4
- GDP-mannose biosynthesis: 4, 6
- poly(ribitol phosphate) wall teichoic acid biosynthesis II (S. aureus): 4, 5
- poly(glycerol phosphate) wall teichoic acid biosynthesis: 4, 5
- poly(ribitol phosphate) wall teichoic acid biosynthesis I (B. subtilis): 4, 5
- photosynthetic 3-hydroxybutanoate biosynthesis (engineered): 4, 11
- D-galactosamine and N-acetyl-D-galactosamine degradation: 4, 13
- N-acetyl-D-galactosamine degradation: 4, 13
- 4-hydroxyphenylacetate degradation: 4, 3
- formaldehyde oxidation I: 4, 6
- acetylene degradation: 4, 19
- L-lysine fermentation to acetate and butanoate: 4, 11
- L-valine biosynthesis: 4, 9
- pyruvate fermentation to butanoate: 4, 9
- pyruvate fermentation to butanol I: 4, 9
- fatty acid beta-oxidation VI (peroxisome): 4, 10
- fatty acid beta-oxidation II (peroxisome): 4, 10
- purine deoxyribonucleosides degradation I: 4, 2
- adenine and adenosine salvage III: 4, 4
- S-adenosyl-L-methionine salvage I: 4, 5
- autoinducer AI-2 biosynthesis I: 4, 2
- autoinducer AI-2 biosynthesis II (Vibrio): 4, 2
- nucleoside and nucleotide degradation (archaea): 4, 4
- adenosine deoxyribonucleotides de novo biosynthesis II: 4, 7
- anaerobic energy metabolism (invertebrates, cytosol): 4, 17
- bacterial bioluminescence: 4, 7
- urea cycle: 4, 8
- L-arginine biosynthesis I (via L-ornithine): 4, 8
- biotin-carboxyl carrier protein assembly: 4, 5
- glyoxylate assimilation: 4, 8
- L-carnitine degradation I: 4, 4
- reactive oxygen species degradation: 4, 6
- CDP-diacylglycerol biosynthesis I: 4, 6
- superpathway of adenosylcobalamin salvage from cobinamide II: 4, 6
- adenosylcobinamideGDP salvage from cobinamide II: 4, 3
- pyrimidine deoxyribonucleosides salvage: 4, 5
- biotin biosynthesis from 8-amino-7-oxononanoate I: 4, 4
- CMP-8-amino-3,8-dideoxy-D-manno-octulosonate biosynthesis: 4, 5
- D-arabinose degradation I: 4, 5
- pyrimidine deoxyribonucleotide phosphorylation: 4, 6
- D-fructuronate degradation: 4, 7
- coenzyme A biosynthesis I (prokaryotic): 4, 3
- guanosine deoxyribonucleotides de novo biosynthesis II: 4, 7
- siroheme biosynthesis: 4, 3
- dTDP-L-rhamnose biosynthesis: 4, 10
- dTDP-N-acetylthomosamine biosynthesis: 4, 7
- thiazole component of thiamine diphosphate biosynthesis II: 4, 6
- formaldehyde oxidation VII (THF pathway): 4, 2
- sucrose degradation IV (sucrose phosphorylase): 4, 7
- sucrose degradation II (sucrose synthase): 4, 8
- fucose degradation: 4, 5
- superpathway of glyoxylate cycle and fatty acid degradation: 4, 18
- pyruvate fermentation to propanoate I: 4, 13
- D-galactarate degradation I: 4, 10
- guanosine ribonucleotides de novo biosynthesis: 4, 7
- glycolate and glyoxylate degradation I: 4, 10
- D-glucarate degradation I: 4, 10
- NAD/NADP-NADH/NADPH cytosolic interconversion (yeast): 4, 5
- glycogen biosynthesis I (from ADP-D-Glucose): 4, 5
- UDP-N-acetyl-D-glucosamine biosynthesis II: 4, 10
- L-ornithine biosynthesis II: 4, 5
- L-proline biosynthesis I: 4, 3
- glycine betaine degradation I: 4, 4
- guanosine nucleotides degradation II: 4, 15
- guanosine nucleotides degradation III: 4, 14
- 3,8-divinyl-chlorophyllide a biosynthesis II (anaerobic): 4, 8
- inosine 5'-phosphate degradation: 4, 18
- superpathway of (Kdo)2-lipid A biosynthesis: 4, 3
- C4 photosynthetic carbon assimilation cycle, NADP-ME type: 4, 5
- NAD salvage pathway V (PNC V cycle): 4, 5
- NAD salvage pathway II (PNC IV cycle): 4, 3
- CMP-N-acetylneuraminate biosynthesis I (eukaryotes): 4, 4
- thiamine salvage IV (yeast): 4, 5
- thiamine formation from pyrithiamine and oxythiamine (yeast): 4, 5
- glycogen biosynthesis III (from alpha-maltose 1-phosphate): 4, 4
- L-cysteine biosynthesis VII (from S-sulfo-L-cysteine): 4, 4
- heme b biosynthesis I (aerobic): 4, 8
- ethylene biosynthesis III (microbes): 4, 4
- allantoin degradation IV (anaerobic): 4, 10
- peptidoglycan biosynthesis V (beta-lactam resistance): 4, 6
- 8-oxo-(d)GTP detoxification I: 4, 1
- 8-oxo-(d)GTP detoxification II: 4, 1
- xyloglucan degradation II (exoglucanase): 4, 4
- molybdopterin biosynthesis: 4, 7
- fatty acid salvage: 4, 9
- lipoate biosynthesis and incorporation (yeast): 4, 2
- hypoglycin biosynthesis: 4, 6
- gondoate biosynthesis (anaerobic): 4, 6
- peptidoglycan maturation (meso-diaminopimelate containing): 4, 12
- lipoprotein posttranslational modification: 4, 4
- arsenate detoxification I: 4, 5
- ubiquinol-7 biosynthesis (prokaryotic): 4, 4
- ubiquinol-10 biosynthesis (prokaryotic): 4, 4
- 3,6-anhydro-alpha-L-galactopyranose degradation: 3, 6
- ketogluconate metabolism: 3, 7
- L-idonate degradation: 3, 6
- chitin degradation to ethanol: 3, 4
- methanogenesis from acetate: 3, 8
- PWY1ZNC-1: 3, 5
- ascorbate recycling (cytosolic): 3, 1
- pentose phosphate pathway (partial): 3, 5
- dTDP-D-desosamine biosynthesis: 3, 6
- dTDP-N-acetylviosamine biosynthesis: 3, 6
- poly(3-O-beta-D-glucopyranosyl-N-acetylgalactosamine 1-phosphate) wall teichoic acid biosynthesis: 3, 3
- citrate lyase activation: 3, 3
- L-selenocysteine biosynthesis I (bacteria): 3, 3
- 2-oxoglutarate decarboxylation to succinyl-CoA: 3, 8
- L-valine degradation I: 3, 3
- chitin degradation I (archaea): 3, 4
- chitin degradation III (Serratia): 3, 3
- chitin degradation II (Vibrio): 3, 3
- drosopterin and aurodrosopterin biosynthesis: 3, 4
- pentose phosphate pathway (oxidative branch) I: 3, 4
- pyruvate fermentation to ethanol I: 3, 19
- 2'-deoxy-alpha-D-ribose 1-phosphate degradation: 3, 8
- pyruvate fermentation to ethanol III: 3, 14
- pyruvate fermentation to acetate II: 3, 9
- pyruvate fermentation to acetate IV: 3, 12
- pyruvate fermentation to acetone: 3, 6
- pyruvate fermentation to isobutanol (engineered): 3, 8
- pyruvate fermentation to (S)-acetoin: 3, 7
- L-isoleucine biosynthesis II: 3, 8
- pyruvate fermentation to butanol II (engineered): 3, 8
- N-acetylneuraminate and N-acetylmannosamine degradation I: 3, 3
- purine deoxyribonucleosides degradation II: 3, 2
- adenine salvage: 3, 4
- adenine and adenosine salvage V: 3, 3
- L-cysteine biosynthesis VI (reverse transsulfuration): 3, 3
- adenosine ribonucleotides de novo biosynthesis: 3, 3
- L-arabinose degradation I: 3, 5
- L-homoserine biosynthesis: 3, 6
- dipicolinate biosynthesis: 3, 9
- beta-D-glucuronide and D-glucuronate degradation: 3, 2
- L-isoleucine biosynthesis V: 3, 3
- L-isoleucine degradation I: 3, 5
- cardiolipin biosynthesis I: 3, 7
- L-phenylalanine biosynthesis I: 3, 8
- L-tyrosine biosynthesis I: 3, 7
- adenosylcobalamin biosynthesis from adenosylcobinamide-GDP I: 3, 5
- UTP and CTP de novo biosynthesis: 3, 4
- pyrimidine deoxyribonucleosides degradation: 3, 5
- pyrimidine ribonucleosides salvage I: 3, 3
- aerobic respiration I (cytochrome c): 3, 32
- aerobic respiration II (cytochrome c) (yeast): 3, 25
- PWY-5386-1: 3, 5
- D-galactonate degradation: 3, 5
- coenzyme A biosynthesis II (eukaryotic): 3, 3
- biotin biosynthesis from 8-amino-7-oxononanoate II: 3, 3
- vanchrobactin biosynthesis: 3, 4
- 2,3-dihydroxybenzoate biosynthesis: 3, 7
- tetrahydrofolate biosynthesis: 3, 4
- dTMP de novo biosynthesis (mitochondrial): 3, 5
- cob(II)yrinate a,c-diamide biosynthesis I (early cobalt insertion): 3, 3
- factor 430 biosynthesis: 3, 3
- dTDP-L-daunosamine biosynthesis: 3, 7
- dTDP-4-O-demethyl-beta-L-noviose biosynthesis: 3, 7
- GDP-L-fucose biosynthesis I (from GDP-D-mannose): 3, 3
- formate assimilation into 5,10-methylenetetrahydrofolate: 3, 2
- bisabolene biosynthesis (engineered): 3, 2
- all-trans-farnesol biosynthesis: 3, 2
- trans, trans-farnesyl diphosphate biosynthesis: 3, 2
- mannitol cycle: 3, 5
- D-sorbitol degradation I: 3, 7
- sucrose degradation III (sucrose invertase): 3, 12
- enterobacterial common antigen biosynthesis: 3, 4
- 4-aminobutanoate degradation V: 3, 6
- GABA shunt: 3, 5
- D-galactose detoxification: 3, 4
- pectin degradation II: 3, 2
- glycine cleavage: 3, 7
- glycine biosynthesis II: 3, 7
- GDP-L-colitose biosynthesis: 3, 1
- glucosylglycerol biosynthesis: 3, 4
- chitin derivatives degradation: 3, 6
- L-glutamate degradation XI (reductive Stickland reaction): 3, 6
- 6-hydroxymethyl-dihydropterin diphosphate biosynthesis I: 3, 5
- toxoflavin biosynthesis: 3, 3
- 6-hydroxymethyl-dihydropterin diphosphate biosynthesis III (Chlamydia): 3, 5
- heme b biosynthesis II (oxygen-independent): 3, 5
- sucrose degradation V (sucrose alpha-glucosidase): 3, 6
- superpathway of nicotine biosynthesis: 3, 3
- nicotine biosynthesis: 3, 3
- L-lyxose degradation: 3, 6
- L-lysine degradation I: 3, 6
- L-lysine degradation X: 3, 6
- propanoate fermentation to 2-methylbutanoate: 3, 6
- NAD(P)/NADPH interconversion: 3, 24
- NAD biosynthesis from 2-amino-3-carboxymuconate semialdehyde: 3, 3
- aerobic respiration III (alternative oxidase pathway): 3, 32
- nitrate reduction X (dissimilatory, periplasmic): 3, 21
- tetrapyrrole biosynthesis II (from glycine): 3, 3
- L-citrulline degradation: 3, 10
- L-arginine degradation VI (arginase 2 pathway): 3, 2
- L-proline biosynthesis III: 3, 2
- L-serine biosynthesis I: 3, 9
- phosphatidylcholine acyl editing: 3, 5
- heme b biosynthesis V (aerobic): 3, 6
- L-ascorbate degradation III: 3, 0
- seleno-amino acid biosynthesis (plants): 3, 5
- indole-3-acetate biosynthesis II: 3, 9
- L-proline degradation I: 3, 1
- guadinomine B biosynthesis: 3, 7
- [2Fe-2S] iron-sulfur cluster biosynthesis: 3, 4
- L-cysteine degradation II: 3, 5
- L-tryptophan degradation II (via pyruvate): 3, 1
- D-serine degradation: 3, 2
- L-serine degradation: 3, 3
- luteolin triglucuronide degradation: 3, 3
- biotin biosynthesis from 8-amino-7-oxononanoate III: 3, 3
- adeninyl adenosylcobamide biosynthesis from adenosylcobinamide-GDP: 3, 5
- benzimidazolyl adenosylcobamide biosynthesis from adenosylcobinamide-GDP: 3, 5
- 5-hydroxybenzimidazolyl adenosylcobamide biosynthesis from adenosylcobinamide-GDP: 3, 5
- 5-methoxybenzimidazolyl adenosylcobamide biosynthesis from adenosylcobinamide-GDP: 3, 5
- 5-methoxy-6-methylbenzimidazolyl adenosylcobamide biosynthesis from adenosylcobinamide-GDP: 3, 5
- 5-methylbenzimidazolyl adenosylcobamide biosynthesis from adenosylcobinamide-GDP: 3, 5
- 2-methyladeninyl adenosylcobamide biosynthesis from adenosylcobinamide-GDP: 3, 5
- urea degradation I: 3, 2
- pederin biosynthesis: 3, 3
- arsenic detoxification (yeast): 3, 3
- cytochrome c biogenesis (system I type): 3, 3
- dipyrromethane cofactor biosynthesis: 3, 1
- formaldehyde oxidation II (glutathione-dependent): 3, 3
- pyruvate fermentation to acetoin III: 3, 1
- phytate degradation I: 3, 3
- guanosine nucleotides degradation I: 3, 14
- uracil degradation III: 3, 2
- pyruvate decarboxylation to acetyl CoA: 3, 10
- queuosine biosynthesis: 3, 3
- muropeptide degradation: 3, 3
- methylphosphonate degradation I: 3, 8
- thiamine salvage II: 3, 4
- glycerol-3-phosphate shuttle: 2, 5
- quinate degradation I: 2, 2
- NADPH to cytochrome c oxidase via plastocyanin: 2, 3
- photosynthesis light reactions: 2, 2
- oxalate degradation III: 2, 11
- oxalate degradation VI: 2, 11
- reductive acetyl coenzyme A pathway II (autotrophic methanogens): 2, 3
- carbon tetrachloride degradation II: 2, 3
- hydrogen production VI: 2, 11
- L-valine degradation III (oxidative Stickland reaction): 2, 2
- uracil degradation I (reductive): 2, 2
- tetrahydropteridine recycling: 2, 3
- nitrate reduction IV (dissimilatory): 2, 19
- assimilatory sulfate reduction I: 2, 4
- ascorbate glutathione cycle: 2, 1
- phosphopantothenate biosynthesis III (archaebacteria): 2, 2
- ubiquinol-9 biosynthesis (eukaryotic): 2, 2
- peptidoglycan biosynthesis III (mycobacteria): 2, 5
- plastoquinol-9 biosynthesis II: 2, 2
- streptomycin biosynthesis: 2, 2
- glycerol degradation V: 2, 3
- L-selenocysteine biosynthesis II (archaea and eukaryotes): 2, 2
- quinate degradation II: 2, 2
- 3-dehydroquinate biosynthesis I: 2, 4
- acyl carrier protein metabolism: 2, 6
- erythro-tetrahydrobiopterin biosynthesis I: 2, 3
- threo-tetrahydrobiopterin biosynthesis: 2, 3
- CMP-legionaminate biosynthesis I: 2, 2
- superpathway of glycolysis and the Entner-Doudoroff pathway: 2, 3
- PWY-8254: 2, 1
- molybdenum cofactor biosynthesis: 2, 2
- 2-deoxy-D-ribose degradation I: 2, 6
- L-threonine degradation IV: 2, 4
- ethanol degradation I: 2, 13
- pyruvate fermentation to acetate III: 2, 2
- ethanol degradation IV: 2, 3
- ethanol degradation II: 2, 13
- acetate and ATP formation from acetyl-CoA I: 2, 6
- acetoacetate degradation (to acetyl CoA): 2, 5
- pyruvate fermentation to (R)-acetoin I: 2, 6
- acetyl-CoA fermentation to butanoate: 2, 8
- isopropanol biosynthesis (engineered): 2, 5
- mevalonate pathway II (archaea): 2, 5
- 2-deoxy-D-ribose degradation II: 2, 7
- 2-methylpropene degradation: 2, 7
- (R)- and (S)-3-hydroxybutanoate biosynthesis (engineered): 2, 7
- ketolysis: 2, 6
- methyl tert-butyl ether degradation: 2, 7
- mevalonate pathway III (archaea): 2, 5
- mevalonate pathway IV (archaea): 2, 5
- isoprene biosynthesis II (engineered): 2, 5
- mevalonate pathway I: 2, 5
- PWY66-429: 2, 6
- L-cysteine biosynthesis I: 2, 4
- fatty acid beta-oxidation (peroxisome, yeast): 2, 5
- 4-aminobenzoate biosynthesis: 2, 5
- adenine and adenosine salvage II: 2, 2
- adenine and adenosine salvage I: 2, 2
- sulfate activation for sulfonation: 2, 3
- adenosine deoxyribonucleotides de novo biosynthesis: 2, 6
- L-arginine degradation III (arginine decarboxylase/agmatinase pathway): 2, 4
- putrescine biosynthesis I: 2, 4
- L-threonine degradation II: 2, 2
- ansatrienin biosynthesis: 2, 8
- pyruvate fermentation to ethanol II: 2, 13
- trehalose degradation VI (periplasmic): 2, 5
- allantoin degradation to ureidoglycolate II (ammonia producing): 2, 2
- allantoin degradation to ureidoglycolate I (urea producing): 2, 2
- D-allose degradation: 2, 2
- putrescine degradation IV: 2, 3
- putrescine degradation I: 2, 4
- spermidine biosynthesis III: 2, 3
- L-ornithine degradation II (Stickland reaction): 2, 4
- nitric oxide biosynthesis II (mammals): 2, 3
- L-glutamate degradation II: 2, 5
- L-asparagine degradation III (mammalian): 2, 7
- L-aspartate degradation II: 2, 9
- superpathway of L-aspartate and L-asparagine biosynthesis: 2, 4
- grixazone biosynthesis: 2, 6
- ectoine biosynthesis: 2, 6
- spermidine biosynthesis II: 2, 6
- 3-dehydroquinate biosynthesis II (archaea): 2, 6
- L-methionine biosynthesis IV: 2, 6
- norspermidine biosynthesis: 2, 6
- platensimycin biosynthesis: 2, 6
- choline degradation I: 2, 3
- glycine betaine biosynthesis I (Gram-negative bacteria): 2, 3
- choline degradation IV: 2, 2
- glycine betaine biosynthesis III (plants): 2, 2
- trehalose degradation IV: 2, 8
- maltose degradation: 2, 2
- PWY-8184: 2, 2
- L-leucine degradation V (oxidative Stickland reaction): 2, 2
- L-leucine degradation I: 2, 2
- L-alanine biosynthesis I: 2, 2
- superoxide radicals degradation: 2, 5
- CMP phosphorylation: 2, 2
- citrate degradation: 2, 3
- cobalamin salvage (eukaryotic): 2, 2
- adenosylcobalamin biosynthesis from adenosylcobinamide-GDP II: 2, 2
- adenosylcobinamide-GDP biosynthesis from cobyrinate a,c-diamide: 2, 2
- starch degradation III: 2, 2
- homocysteine and cysteine interconversion: 2, 6
- pyrimidine ribonucleosides salvage III: 2, 4
- pyrimidine ribonucleosides salvage II: 2, 5
- pyrimidine ribonucleosides degradation: 2, 4
- Fe(II) oxidation: 2, 23
- methylglyoxal degradation VI: 2, 3
- purine deoxyribonucleosides salvage: 2, 1
- L-glucose degradation: 2, 5
- guanosine deoxyribonucleotides de novo biosynthesis I: 2, 6
- anguibactin biosynthesis: 2, 4
- acinetobactin biosynthesis: 2, 4
- vibriobactin biosynthesis: 2, 4
- bacillibactin biosynthesis: 2, 4
- sophorosyloxydocosanoate deacetylation: 2, 1
- hydrogen to dimethyl sulfoxide electron transfer: 2, 18
- formate to dimethyl sulfoxide electron transfer: 2, 11
- L-alanine degradation II (to D-lactate): 2, 3
- dTDP-L-olivose biosynthesis: 2, 5
- dTDP-D-beta-fucofuranose biosynthesis: 2, 5
- dTDP-alpha-D-mycaminose biosynthesis: 2, 5
- dTDP-D-forosamine biosynthesis: 2, 5
- dTDP-L-megosamine biosynthesis: 2, 5
- dTDP-D-ravidosamine and dTDP-4-acetyl-D-ravidosamine biosynthesis: 2, 5
- dTDP-6-deoxy-alpha-D-allose biosynthesis: 2, 5
- dTDP-L-mycarose biosynthesis: 2, 5
- dTDP-3-acetamido-alpha-D-fucose biosynthesis: 2, 5
- dTDP-beta-L-4-epi-vancosamine biosynthesis: 2, 5
- dTDP-beta-L-digitoxose biosynthesis: 2, 5
- dTDP-3-acetamido-3,6-dideoxy-alpha-D-glucose biosynthesis: 2, 5
- dTDP-D-olivose, dTDP-D-oliose and dTDP-D-mycarose biosynthesis: 2, 5
- pyrimidine deoxyribonucleotides dephosphorylation: 2, 2
- unsaturated, even numbered fatty acid beta-oxidation: 2, 4
- methyl ketone biosynthesis (engineered): 2, 5
- polyphosphate metabolism: 2, 6
- flavin biosynthesis IV (mammalian): 2, 1
- 5,6-dimethylbenzimidazole biosynthesis I (aerobic): 2, 7
- formate to trimethylamine N-oxide electron transfer: 2, 7
- nitrate reduction III (dissimilatory): 2, 19
- formate to nitrite electron transfer: 2, 8
- stellatic acid biosynthesis: 2, 1
- sucrose degradation I (sucrose phosphotransferase): 2, 37
- lactate biosynthesis (archaea): 2, 4
- 4-aminobutanoate degradation II: 2, 2
- 4-aminobutanoate degradation III: 2, 2
- nicotine degradation I (pyridine pathway): 2, 2
- tetrahydrofolate salvage from 5,10-methenyltetrahydrofolate: 2, 3
- Escherichia coli serotype O:85/Salmonella enterica serotype O:17 O antigen biosynthesis: 2, 2
- Escherichia coli serotype O:1B/Salmonella enterica serotype O:42 O antigen biosynthesis: 2, 2
- Salmonella enterica serotype O:54 O antigen biosynthesis: 2, 2
- UDP-alpha-D-glucose biosynthesis I: 2, 3
- GDP-glucose biosynthesis: 2, 8
- trehalose degradation II (cytosolic): 2, 9
- trehalose degradation V: 2, 8
- trehalose degradation I (low osmolarity): 2, 8
- sorbitol biosynthesis II: 2, 3
- glucose degradation (oxidative): 2, 2
- N-acetylglucosamine degradation I: 2, 4
- L-glutamate biosynthesis I: 2, 16
- glutathione-peroxide redox reactions: 2, 2
- glutathione biosynthesis: 2, 3
- glycerol degradation II: 2, 4
- glycerol degradation I: 2, 5
- ethylene glycol degradation: 2, 3
- glycolate and glyoxylate degradation II: 2, 3
- glycerophosphodiester degradation: 2, 6
- methylglyoxal degradation I: 2, 4
- mono-trans, poly-cis decaprenyl phosphate biosynthesis: 2, 2
- 6-hydroxymethyl-dihydropterin diphosphate biosynthesis IV (Plasmodium): 2, 3
- tetrahydromonapterin biosynthesis: 2, 3
- guanine and guanosine salvage: 2, 3
- guanine and guanosine salvage II: 2, 4
- 6-hydroxymethyl-dihydropterin diphosphate biosynthesis II (Methanocaldococcus): 2, 3
- tetrahydromethanopterin biosynthesis: 2, 3
- L-methionine biosynthesis III: 2, 3
- S-adenosyl-L-methionine cycle II: 2, 3
- L-threonine biosynthesis: 2, 3
- L-glutamate degradation VII (to butanoate): 2, 10
- D-glucosaminate degradation: 2, 63
- Entner-Doudoroff shunt: 2, 4
- 2-deoxy-D-glucose 6-phosphate degradation: 2, 1
- UDP-N-acetyl-D-galactosamine biosynthesis III: 2, 2